One subsystem of Gut microbiome atlas model msp_0649, a genome-scale metabolic model of Acidaminococcus sp. Marseille-P4266 (metagenomic species pangenome msp_0649): 16 reactions.
The model file names no subsystems; reactions are grouped by the subsystem or pathway that their identifiers have in BiGG, VMH, KEGG or MetaCyc, so a group may be only a fragment of its pathway.

reaction | equation | compartment | EC | gene rule | PMID
L-Tyrosine:tRNA(Tyr) ligase (AMP-forming) | ATP + H+ + L-Tyrosine + tRNA(Tyr) → PPi + AMP + L-Tyrosyl-tRNA(Tyr) | cytosol | 6.1.1.1 | - | -
L-Alanine:tRNA(Ala) ligase (AMP-forming) | ATP + L-Alanine + H+ + tRNA(Ala) → PPi + AMP + L-Alanyl-tRNA | cytosol | 6.1.1.7 | - | -
L-Arginine:tRNA(Arg) ligase (AMP-forming) | ATP + L-Arginine + H+ + tRNA(Arg) → PPi + AMP + L-Arginyl-tRNA | cytosol | 6.1.1.19 | - | -
L-Cysteine:tRNA(Cys) ligase (AMP-forming) | ATP + H+ + L-Cysteine + tRNA(Cys) → PPi + AMP + L-Cysteinyl-tRNA(Cys) | cytosol | 6.1.1.16 | - | -
Glycine:tRNA(Gly) ligase (AMP-forming) | ATP + Glycine + H+ + tRNA(Gly) → PPi + AMP + Glycyl-tRNA(Gly) | cytosol | 6.1.1.14 | - | -
L-Histidine:tRNA(His) ligase (AMP-forming) | ATP + H+ + L-Histidine + tRNA(His) → PPi + AMP + L-Histidyl-tRNA(His) | cytosol | 6.1.1.21 | - | -
L-Isoleucine:tRNA(Ile) ligase (AMP-forming) | ATP + H+ + L-Isoleucine + tRNA(Ile) → PPi + AMP + L-Isoleucyl-tRNA(Ile) | cytosol | 6.1.1.5 | - | -
L-Leucine:tRNA(Leu) ligase (AMP-forming) | ATP + H+ + L-Leucine + tRNA(Leu) → PPi + AMP + L-Leucyl-tRNA | cytosol | 6.1.1.4 | - | -
L-Methionine:tRNAMet ligase (AMP-forming) | ATP + L-Methionine + H+ + tRNA(Met) → PPi + AMP + L-Methionyl-tRNA | cytosol | 6.1.1.10 | - | -
L-Phenylalanine:tRNA(Ala) ligase (AMP-forming) | ATP + L-Phenylalanine + H+ + tRNA(Phe) → PPi + AMP + L-Phenylalanyl-tRNA(Phe) | cytosol | 6.1.1.20 | - | -
L-Proline:tRNA(Pro) ligase (AMP-forming) | ATP + H+ + L-Proline + tRNA(Pro) → PPi + AMP + L-Prolyl-tRNA(Pro) | cytosol | 6.1.1.15 | - | -
L-Serine:tRNA(Ser) ligase (AMP-forming) | ATP + L-Serine + tRNA(Ser) → PPi + AMP + L-Seryl-tRNA(Ser) | cytosol | 6.1.1.11 | - | -
L-Threonine:tRNA(Thr) ligase (AMP-forming) | ATP + L-Threonine + tRNA(Thr) → PPi + AMP + L-Threonyl-tRNA(Thr) | cytosol | 6.1.1.3 | - | -
L-Tryptophan -tRNA(Trp) ligase (AMP-forming) | ATP + L-Tryptophan + H+ + tRNA(Trp) → PPi + AMP + L-Tryptophanyl-tRNA(Trp) | cytosol | 6.1.1.2 | - | -
L-Valine:tRNAVal ligase (AMP-forming) | ATP + H+ + L-Valine + tRNA(Val) → PPi + AMP + L-Valyl-tRNA(Val) | cytosol | 6.1.1.9 | - | -
L-Aspartate:tRNA(Asp) ligase (AMP-forming) | ATP + L-Aspartate + H+ + tRNA(Asp) → PPi + AMP + L-Aspartyl-tRNA(Asp) | cytosol | 6.1.1.12, 6.1.1.23 | - | -

Subsystem: Aminoacyl-tRNA biosynthesis